One subsystem of Lactobacillus sucicola DSM 21376 = JCM 15457 (Tjmoutinho/Lactobacillus), a genome-scale metabolic model of Liquorilactobacillus sucicola DSM 21376 = JCM 15457: 6 reactions and 1 gene.
The model file names no subsystems; reactions are grouped by the subsystem or pathway that their identifiers have in BiGG, VMH, KEGG or MetaCyc, so a group may be only a fragment of its pathway.

1. Hexanoyl-CoA:acetyl-CoA C-acyltransferase, EC 2.3.1.16
   Acetyl-CoA + Hexanoyl-CoA <=> CoA + 3-Oxooctanoyl-CoA  (cytosol)
   Genes: 1423806_._3_._peg_._1919

2. Octanoyl-CoA:acetyl-CoA C-acyltransferase, EC 2.3.1.16
   Acetyl-CoA + Octanoyl-CoA <=> CoA + 3-Oxodecanoyl-CoA  (cytosol)
   Genes: 1423806_._3_._peg_._1919

3. myristoyl-CoA:acetylCoA C-myristoyltransferase, EC 2.3.1.155, 2.3.1.16
   Acetyl-CoA + Myristoyl-CoA <=> CoA + 3-Oxopalmitoyl-CoA  (cytosol)
   Genes: 1423806_._3_._peg_._1919

4. Decanoyl-CoA:acetyl-CoA C-acyltransferase, EC 2.3.1.16
   Acetyl-CoA + Decanoyl-CoA <=> CoA + 3-Oxododecanoyl-CoA  (cytosol)
   Genes: 1423806_._3_._peg_._1919

5. butanoyl-CoA:acetyl-CoA C-butanoyltransferase, EC 2.3.1.16, 2.3.1.9
   Acetyl-CoA + Butyryl-CoA <=> CoA + 3-Oxohexanoyl-CoA  (cytosol)
   Genes: 1423806_._3_._peg_._1919 or 1423806_._3_._peg_._1919

6. Lauroyl-CoA:acetyl-CoA C-acyltransferase, EC 2.3.1.16
   Acetyl-CoA + Lauroyl-CoA <=> CoA + 3-Oxotetradecanoyl-CoA  (cytosol)
   Genes: 1423806_._3_._peg_._1919

Subsystem: Fatty acid elongation